One subsystem of SRR9205625.asm1 (Gibbons-Lab/2021_microbiome_course_data), a genome-scale metabolic model of an organism or community that the file does not name: 14 reactions and 15 genes.
The model file names no subsystems; reactions are grouped by the subsystem or pathway that their identifiers have in BiGG, VMH, KEGG or MetaCyc, so a group may be only a fragment of its pathway.

1. 4-hydroxy-L-threonine aldolase
   4-Hydroxy-L-threonine ⇌ Glycolaldehyde + Glycine  (cytosol)

2. Glycine hydroxymethyltransferase, reversible, EC 2.1.2.1
   L-Serine + 5,6,7,8-Tetrahydrofolate ⇌ Glycine + H2O + 5,10-Methylenetetrahydrofolate  (cytosol)
   Genes: k141_37_58

3. Glycine C-acetyltransferase, EC 2.3.1.29, 2.3.1.37
   Acetyl-CoA + Glycine ⇌ L-2-Amino-3-oxobutanoate + CoA  (cytosol)
   Genes: k141_34_69

4. (S)-alpha-hydroxyglutarate dehydrogenase, EC 1.1.1.272, 1.1.1.399
   (S)-2-Hydroxyglutarate + NAD+ ⇌ 2-Oxoglutarate + H+ + NADH  (cytosol)
   Genes: k141_63_149

5. D-serine dehydrogenase
   NADP+ + D-Serine ⇌ 2-Aminomalonate semialdehyde + H+ + NADPH  (cytosol)
   Genes: k141_56_165

6. L-serine dehydrogenase, EC 1.1.1.276
   NADP+ + L-Serine ⇌ 2-Aminomalonate semialdehyde + H+ + NADPH  (cytosol)
   Genes: k141_56_165

7. Homoserine dehydrogenase  NADH   irreversible, EC 1.1.1.3
   L-Aspartate 4-semialdehyde + H+ + NADH → L-Homoserine + NAD+  (cytosol)
   Genes: k141_62_128

8. Phosphoglycerate dehydrogenase, EC 1.1.1.95
   3-Phospho-D-glycerate + NAD+ → 3-Phosphohydroxypyruvate + H+ + NADH  (cytosol)
   Genes: k141_42_55 or k141_62_117 or k141_62_159 or k141_63_149

9. Phosphoserine transaminase, EC 2.6.1.52
   3-Phosphohydroxypyruvate + L-Glutamate → 2-Oxoglutarate + O-Phospho-L-serine  (cytosol)
   Genes: k141_62_160

10. Phosphoserine phosphatase (L-serine), EC 3.1.3.3
   H2O + O-Phospho-L-serine → Phosphate + L-Serine  (cytosol)
   Genes: k141_62_218

11. L-serine deaminase, EC 4.3.1.15, 4.3.1.17, 4.3.1.19
   L-Serine → Ammonium + Pyruvate  (cytosol)
   Genes: k141_44_107 or k141_63_126

12. Phospho-L-serine phosphatase (periplasmic), EC 3.1.3.3
   H2O + O-Phospho-L-serine → Phosphate + L-Serine  (periplasm)
   Genes: k141_50_29

13. D-serine deaminase, EC 4.3.1.18
   D-Serine → Ammonium + Pyruvate  (cytosol)
   Genes: k141_63_126

14. L-threonine dehydrogenase, EC 1.1.1.103
   NAD+ + L-Threonine → L-2-Amino-3-oxobutanoate + H+ + NADH  (cytosol)
   Genes: k141_48_27 or k141_54_165

Subsystem: Glycine and Serine Metabolism